Miscellaneous in Salmonella enterica subsp enterica serovar Hartford str 2012K 0272
Subsystem of AGORA2 Salmonella enterica subsp enterica serovar Hartford str 2012K 0272, a genome-scale metabolic model of Salmonella enterica subsp enterica serovar Hartford str 2012K 0272, version 2.01. It holds 18 reactions and 31 genes.

reaction | equation | compartment | EC | gene rule | PMID
ADP:alpha-D-aldose-1-phosphate adenylyltransferase | ADP + beta-L-Aldose 1-phosphate <-> ADP-aldose + phosphate | cytosol | - | WP_001092263.1 | -
Amide hydrolase | Amide + H2O <-> R total + Ammonium | cytosol | - | WP_000800208.1 or L092_RS0100640 | -
cyclic 2,3-diphosphoglycerate synthase | 2,3-bisphosphonato-D-glycerate(5-) + ATP + H+ <-> ADP + Cyclic 2,3-bisphospho-D-glycerate + phosphate | cytosol | - | WP_001219244.1 or L092_RS0102600 | -
D-Glyceraldehyde 3-phosphate phosphatase | L-arginine + Glyceraldehyde 3-phosphate <-> H+ + L-N2-(2-Carboxyethyl)arginine + phosphate | cytosol | - | WP_000357288.1 or L092_RS0119590 | -
Carboxylic Acid Dissociation | CO2 + H2O <-> H+ + Bicarbonate | cytosol | 4.2.1.1 | L092_RS0116030 or WP_000651591.1 | -
Peptidylproline Cis-Trans-Isomerase | Peptidylproline-(Omega=0) <-> Peptidylproline-(Omega=180) | cytosol | 5.2.1.8 | WP_000861341.1 or WP_000969434.1 | -
S-Adenosyl-L-Methionine:tRNA Guanine N7-Methyltransferase; | tRNA-Containing-N7-Methylguanine + S-Adenosyl-L-homocysteine + H+ <-> tRNA-Guanine + S-Adenosyl-L-methionine | cytosol | 2.1.1.33 | WP_000048865.1 | -
S-Adenosyl-L-Methionine:2- (3-Carboxy-3-Aminopropyl)-L-Histidine Methyltransferase | Peptide-2-[3-Carboxy-3-(Methylammonio)Propyl]-L-Histidine + S-Adenosyl-L-homocysteine + H+ <-> Peptide-2-(3-Carboxy-3-Aminopropyl)-L-Histidine + S-Adenosyl-L-methionine | cytosol | 2.1.1.98 | WP_000068733.1 | -
Aminoacyl-tRNA Aminoacylhydrolase | N-Substituted-Aminoacyl-tRNA + H2O -> N-Substituted-Amino-Acid + tRNA | cytosol | 3.1.1.29 | L092_RS0108565 | -
2-Oxo-acid carboxy-lyase | 2-Oxocarboxylate + H+ <-> Aldehyde + CO2 | cytosol | - | L092_RS0117065 | -
primary_alcohol:NAD+ oxidoreductase | Primary alcohol + NAD+ <-> Aldehyde + H+ + NADH | cytosol | - | L092_RS0104220 or WP_000152563.1 or WP_000645183.1 or WP_000864928.1 or L092_RS0106480 or L092_RS0107435 | -
alcohol:NAD+ oxidoreductase | 2-Hydroxymethylnaphthalene + NAD+ <-> 2-Naphthaldehyde + H+ + NADH | cytosol | - | WP_000864928.1 or WP_000645183.1 or L092_RS0107435 or L092_RS0106480 or WP_000152563.1 or L092_RS0104220 | -
alcohol:NAD+ oxidoreductase | 1-Hydroxymethylnaphthalene + NAD+ <-> 1-Naphthaldehyde + H+ + NADH | cytosol | - | WP_000152563.1 or L092_RS0104220 or WP_000864928.1 or WP_000645183.1 or L092_RS0107435 or L092_RS0106480 | -
Orthophosphoric-monoester phosphohydrolase (alkaline optimum) | H2O + Phosphate monoester <-> H+ + alcohol + phosphate | cytosol | - | WP_000217910.1 or WP_000985570.1 | -
NAD+:peptide-diphthamide N-(ADP-D-ribosyl)transferase | NAD+ + Peptide diphthamide <-> H+ + Nicotinamide + Peptide N-(ADP-D-ribosyl)diphthamide | cytosol | - | L092_RS0101315 or WP_000477843.1 | -
[Acetyl-CoA carboxylase] phosphate phosphohydrolase | [Acetyl-CoA carboxylase] phosphate + H2O <-> [Acetyl-CoA carboxylase] + H+ + phosphate | cytosol | - | WP_000482226.1 | -
Peroxidase (Multiple Substrates) | Hydrogen peroxide + methanol -> formaldehyde + 2 H2O | cytosol | 1.11.1.21, 1.11.1.6, 1.11.1.7 | (L092_RS0100575 or WP_000488349.1 or L092_RS0110240 or WP_000019102.1) or (WP_000244731.1 or L092_RS0100575) | -
Secondary_alcohol:NAD+ oxidoreductase | Secondary alcohol + NAD+ <-> H+ + Ketone + NADH | cytosol | - | WP_000864928.1 or WP_000645183.1 or L092_RS0106480 or L092_RS0107435 or L092_RS0104220 or WP_000152563.1 | -

Genes: WP_001092263.1, WP_000800208.1, L092_RS0100640, WP_001219244.1, L092_RS0102600, WP_000357288.1, L092_RS0119590, L092_RS0116030, WP_000651591.1, WP_000861341.1, WP_000969434.1, WP_000048865.1, L092_RS0108565, WP_000068733.1, L092_RS0117065, WP_000864928.1, WP_000645183.1, L092_RS0107435, L092_RS0106480, WP_000152563.1, L092_RS0104220, WP_000217910.1, WP_000985570.1, L092_RS0101315, WP_000477843.1, WP_000482226.1, L092_RS0100575, WP_000488349.1, L092_RS0110240, WP_000019102.1, WP_000244731.1